bin11.mdl (vicru93/Community-scale-metabolic-modelling-in-AD): Glutathione metabolism
Organism: an organism or community that the file does not name
3 reactions and 4 genes.
The model file names no subsystems; reactions are grouped by the subsystem or pathway that their identifiers have in BiGG, VMH, KEGG or MetaCyc, so a group may be only a fragment of its pathway.

- H2O2 + 2 GSH -> 2 H2O + Oxidized glutathione in the cytosol. Glutathione:hydrogen-peroxide oxidoreductase (EC 1.11.1.9), encoded by bin11_IDBA_re-assembly_contigs.fa_assembly.RAST.CDS.2283.
- H2O + GSH <-> L-Glutamate + Cys-Gly in the cytosol. glutathione gamma-glutamylaminopeptidase (EC 2.3.2.2, 3.4.19.13), encoded by bin11_IDBA_re-assembly_contigs.fa_assembly.RAST.CDS.1658.
- H2O + Cys-Gly <-> Glycine + L-Cysteine in the cytosol. L-cysteinylglycine dipeptidase (EC 3.4.13.-, 3.4.11.23, 3.4.11.2, 3.4.11.1, 3.4.13.18), encoded by bin11_IDBA_re-assembly_contigs.fa_assembly.RAST.CDS.968_mRNA and bin11_IDBA_re-assembly_contigs.fa_assembly.RAST.CDS.968.